One subsystem of Gut microbiome atlas model msp_0388, a genome-scale metabolic model of Faecalibacterium prausnitzii 3 (metagenomic species pangenome msp_0388): 7 reactions.
The model file names no subsystems; reactions are grouped by the subsystem or pathway that their identifiers have in BiGG, VMH, KEGG or MetaCyc, so a group may be only a fragment of its pathway.

1. ATP:pyridoxal 5'-phosphotransferase, EC 2.7.1.35
   ATP + Pyridoxal → ADP + Pyridoxal phosphate  (cytosol)

2. ATP:pyridoxal 5'-phosphotransferase, EC 2.7.1.35
   ATP + Pyridoxol → ADP + Pyridoxine phosphate  (cytosol)

3. ATP:pyridoxal 5'-phosphotransferase, EC 2.7.1.35
   ATP + PM → ADP + Pyridoxamine phosphate  (cytosol)

4. O-Phospho-4-hydroxy-L-threonine:2-oxoglutarate aminotransferase, EC 2.6.1.52
   2-Oxoglutarate + 4-(Phosphonooxy)-threonine ⇌ L-Glutamate + 2-Oxo-3-hydroxy-4-phosphobutanoate  (cytosol)

5. O-Phospho-4-hydroxy-L-threonine phospho-lyase (adding water), EC 4.2.3.1
   H2O + 4-(Phosphonooxy)-threonine → Phosphate + H+ + 4-Hydroxy-L-threonine  (cytosol)

6. NAD-dependent threonine 4-phosphate dehydrogenase, EC 1.1.1.262
   NAD + 4-(Phosphonooxy)-threonine ⇌ NADH + H+ + 2-Amino-3-oxo-4-phosphonooxybutyrate  (cytosol)

7. rxn05116
   H+ + 2-Amino-3-oxo-4-phosphonooxybutyrate → CO2 + 3-Amino-2-oxopropyl phosphate  (cytosol)

Subsystem: Vitamin B6 metabolism